One subsystem of Gut microbiome atlas model msp_0436, a genome-scale metabolic model of Blautia obeum (metagenomic species pangenome msp_0436): 6 reactions.
The model file names no subsystems; reactions are grouped by the subsystem or pathway that their identifiers have in BiGG, VMH, KEGG or MetaCyc, so a group may be only a fragment of its pathway.

1. rxn07573, EC 1.1.1.-
   NADPH + H+ + 3-Oxostearoyl-CoA -> NADP + 3-Hydroxystearoyl-CoA  (cytosol)

2. fatty-acid-CoA thioesterase (octadecanoate), EC 3.1.2.2
   H2O + strcoa -> CoA + H+ + ocdca  (cytosol)

3. Oleoyl-CoA hydrolase, EC 3.1.2.2
   H2O + Oleoyl-CoA -> CoA + H+ + Oleate  (cytosol)

4. Linoleoyl-CoA hydrolase, EC 3.1.2.2
   H2O + Linoleoyl-CoA -> CoA + H+ + Linoleate  (cytosol)

5. rxn11713, EC 3.1.2.2
   H2O + alpha-Linolenoyl-CoA -> CoA + H+ + Linolenate  (cytosol)

6. rxn11716, EC 3.1.2.2
   H2O + gamma-Linolenoyl-CoA -> CoA + H+ + Gamolenic acid  (cytosol)

Subsystem: Biosynthesis of unsaturated fatty acids